Fatty acid biosynthesis in Pseudomonas japonica
Subsystem of 256466.0 (lanl/friendlyNets), a genome-scale metabolic model of Pseudomonas japonica. It holds 35 reactions and 30 genes.
The model file names no subsystems; reactions are grouped by the subsystem or pathway that their identifiers have in BiGG, VMH, KEGG or MetaCyc, so a group may be only a fragment of its pathway.

reaction | equation | compartment | EC | gene rule | PMID
(3R)-3-Hydroxybutanoyl-[acyl-carrier-protein] hydro-lyase | (R)-3-Hydroxyoctanoyl-[acyl-carrier protein] ⇌ (2E)-Octenoyl-[acp] + H2O | cytosol | 2.3.1.85, 2.3.1.86, 4.2.1.58 | SNS72119.1 or SNS93141.1 | -
Octanoyl-[acyl-carrier protein]:malonyl-CoA C-acyltransferase(decarboxylating, oxoacyl- and enoyl-reducing) | NADH + H+ + (2E)-Octenoyl-[acp] → NAD + Octanoyl-ACP | cytosol | 1.3.1.9, 2.3.1.86 | SNS70601.1 | -
Octanoyl-[acyl-carrier protein]:malonyl-[acyl-carrier-protein] C-acyltransferase (decarboxylating) | Octanoyl-ACP + Malonyl-acyl-carrierprotein- → CO2 + 3-oxodecanoyl-acp + ACP | cytosol | 2.3.1.179, 2.3.1.180, 2.3.1.41 | SNS72147.1 or SNS66830.1 or SNS20134.1 or SNS20492.1 | -
(3R)-3-Hydroxydecanoyl-[acyl-carrier-protein]:NADP+ oxidoreductase | (R)-3-Hydroxydecanoyl-[acyl-carrier protein] + NADP ⇌ 3-oxodecanoyl-acp + NADPH + H+ | cytosol | 1.1.1.100, 2.3.1.85, 2.3.1.86 | SNS66778.1 or SNS20090.1 or SNS69580.1 | -
[Acyl-carrier-protein] acetyltransferase | hexadecanoyl-acp + CoA + H+ ⇌ Palmitoyl-CoA + ACP | cytosol | - | SNS50001.1 or SNS50122.1 or SNS50098.1 or SNS66753.1 | -
Malonyl-CoA:[acyl-carrier-protein] S-malonyltransferase | H+ + Malonyl-CoA + ACP ⇌ CoA + Malonyl-acyl-carrierprotein- | cytosol | 2.3.1.39, 2.3.1.85, 2.3.1.86 | SNS20446.1 or SNS66806.1 or SNS20424.1 or SNS50001.1 or SNS50122.1 or SNS50098.1 or SNS66753.1 | -
butyryl-[acyl-carrier protein]:malonyl-[acyl-carrier-protein] C-acyltransferase (decarboxylating) | Butyryl-ACP + Malonyl-acyl-carrierprotein- → 3-Oxohexanoyl-[acp] + CO2 + ACP | cytosol | 2.3.1.179, 2.3.1.180, 2.3.1.41 | SNS20068.1 or SNS72147.1 or SNS66830.1 or SNS20134.1 or SNS20492.1 | -
(3R)-3-Hydroxyhexanoyl-[acyl-carrier-protein]:NADP+ oxidoreductase | D-3-Hydroxyhexanoyl-[acp] + NADP ⇌ NADPH + 3-Oxohexanoyl-[acp] | cytosol | 1.1.1.100, 2.3.1.85, 2.3.1.86 | SNS66778.1 or SNS20090.1 or SNS69580.1 | -
acetyl-CoA:[acyl-carrier-protein] S-acetyltransferase | Acetyl-CoA + ACP ⇌ CoA + Acetyl-ACP | cytosol | 2.3.1.179, 2.3.1.180, 2.3.1.38 | SNS20446.1 or SNS66806.1 or SNS20424.1 | -
Acyl-[acyl-carrier-protein]:malonyl-[acyl-carrier-protein] C-acyltransferase (decarboxylating) | Acetyl-ACP + Malonyl-acyl-carrierprotein- → CO2 + Acetoacetyl-ACP + ACP | cytosol | 2.3.1.179, 2.3.1.180, 2.3.1.41 | SNS20068.1 or SNS72147.1 or SNS66830.1 or SNS20134.1 or SNS20492.1 | -
(3R)-3-Hydroxybutanoyl-[acyl-carrier protein]:NADP+ oxidoreductase | NADP + (R)-3-Hydroxybutanoyl-[acyl-carrier protein] ⇌ NADPH + Acetoacetyl-ACP | cytosol | 1.1.1.100, 2.3.1.85, 2.3.1.86 | SNS66778.1 or SNS20090.1 or SNS69580.1 | -
hexanoyl-[acyl-carrier protein]:malonyl-[acyl-carrier-protein] C-acyltransferase (decarboxylating) | Hexanoyl-ACP + H+ + Malonyl-acyl-carrierprotein- → 3-oxooctanoyl-acp + CO2 + ACP | cytosol | 2.3.1.179, 2.3.1.180, 2.3.1.41 | SNS20068.1 or SNS72147.1 or SNS66830.1 or SNS20134.1 or SNS20492.1 | -
(3R)-3-Hydroxyoctanoyl-[acyl-carrier-protein]:NADP+ oxidoreductase | NADP + (R)-3-Hydroxyoctanoyl-[acyl-carrier protein] ⇌ NADPH + H+ + 3-oxooctanoyl-acp | cytosol | 1.1.1.100, 2.3.1.85, 2.3.1.86 | SNS66778.1 or SNS20090.1 or SNS69580.1 | -
FabH | Acetyl-CoA + Malonyl-acyl-carrierprotein- → Acetoacetyl-ACP + CoA + CO2 | cytosol | 2.3.1.180 | SNS32375.1 | -
Decanoyl-[acyl-carrier protein]:malonyl-[acyl-carrier-protein] C-acyltransferase (decarboxylating) | Decanoyl-ACP + Malonyl-acyl-carrierprotein- → 3-oxododecanoyl-acp + CO2 + ACP | cytosol | 2.3.1.179, 2.3.1.180, 2.3.1.41 | SNS72147.1 or SNS66830.1 or SNS20134.1 or SNS20492.1 | -
(3R)-3-Hydroxydodecanoyl-[acyl-carrier-protein]:NADP+ oxidoreductase | D-3-Hydroxydodecanoyl-[acp] + NADP ⇌ NADPH + 3-oxododecanoyl-acp | cytosol | 1.1.1.100, 2.3.1.85, 2.3.1.86 | SNS66778.1 or SNS69580.1 | -
dodecanoyl-[acyl-carrier-protein]:malonyl-[acyl-carrier-protein] C-acyltransferase (decarboxylating) | Dodecanoyl-ACP + Malonyl-acyl-carrierprotein- → 3-oxotetradecanoyl-acp + CO2 + ACP | cytosol | 2.3.1.179, 2.3.1.180, 2.3.1.41 | SNS72147.1 or SNS66830.1 or SNS20134.1 or SNS20492.1 | -
(3R)-3-Hydroxytetradecanoyl-[acyl-carrier-protein]:NADP+ oxidoreductase | NADP + HMA ⇌ NADPH + 3-oxotetradecanoyl-acp | cytosol | 1.1.1.100, 2.3.1.85, 2.3.1.86 | SNS66778.1 or SNS69580.1 | -
Tetradecanoyl-[acyl-carrier protein]:malonyl-[acyl-carrier-protein] C-acyltransferase (decarboxylating) | Myristoyl-ACP + Malonyl-acyl-carrierprotein- → CO2 + 3-oxohexadecanoyl-acp + ACP | cytosol | 2.3.1.179, 2.3.1.180, 2.3.1.41 | SNS20068.1 or SNS72147.1 or SNS66830.1 or SNS20134.1 or SNS20492.1 | -
(3R)-3-Hydroxypalmitoyl-[acyl-carrier-protein]:NADP+ oxidoreductase | R-3-hydroxypalmitoyl-acyl-carrierprotein- + NADP ⇌ 3-oxohexadecanoyl-acp + NADPH | cytosol | 1.1.1.100, 2.3.1.85, 2.3.1.86 | SNS66778.1 or SNS20090.1 or SNS69580.1 | -
(3R)-3-Hydroxybutanoyl-[acyl-carrier-protein] hydro-lyase | (R)-3-Hydroxybutanoyl-[acyl-carrier protein] ⇌ But-2-enoyl-[acyl-carrier protein] + H2O | cytosol | 4.2.1.58 | SNS93141.1 or SNS72119.1 | -
Butyryl-[acyl-carrier protein]:malonyl-CoA C-acyltransferase(decarboxylating, oxoacyl- and enoyl-reducing) | NADH + 2 H+ + But-2-enoyl-[acyl-carrier protein] → NAD + Butyryl-ACP | cytosol | 1.3.1.9, 2.3.1.86 | SNS70601.1 | -
(3R)-3-Hydroxypalmitoyl-[acyl-carrier-protein] hydro-lyase | HMA ⇌ (2E)-Tetradecenoyl-[acp] + H2O | cytosol | 2.3.1.85, 2.3.1.86, 4.2.1.59 | SNS72119.1 | -
Tetradecanoyl-[acyl-carrier protein]:malonyl-CoA C-acyltransferase(decarboxylating, oxoacyl- and enoyl-reducing) | NADH + 2 H+ + (2E)-Tetradecenoyl-[acp] → NAD + Myristoyl-ACP | cytosol | 1.3.1.9, 2.3.1.86 | SNS70601.1 | -
(3R)-3-Hydroxybutanoyl-[acyl-carrier-protein] hydro-lyase | D-3-Hydroxyhexanoyl-[acp] ⇌ (2E)-Hexenoyl-[acp] + H2O | cytosol | 2.3.1.85, 2.3.1.86, 4.2.1.58 | SNS93141.1 or SNS72119.1 | -
Hexanoyl-[acyl-carrier protein]:malonyl-CoA C-acyltransferase(decarboxylating, oxoacyl- and enoyl-reducing) | NADH + H+ + (2E)-Hexenoyl-[acp] → NAD + Hexanoyl-ACP | cytosol | 1.3.1.9, 2.3.1.86 | SNS70601.1 | -
Palmitate:CoA ligase (AMP-forming) | ATP + CoA + Palmitate → PPi + AMP + H+ + Palmitoyl-CoA | cytosol | 6.2.1.3 | SNS87095.1 or SNS58671.1 or SNT12668.1 or SNS69116.1 or SNR92237.1 or SNS12295.1 or SNR92038.1 or SNS58701.1 or SNT29650.1 | -
(3R)-3-Hydroxybutanoyl-[acyl-carrier-protein] hydro-lyase | D-3-Hydroxydodecanoyl-[acp] ⇌ H2O + (2E)-Dodecenoyl-[acp] | cytosol | 2.3.1.85, 2.3.1.86, 4.2.1.58 | SNS93141.1 or SNS72119.1 | -
Dodecanoyl-[acyl-carrier protein]:malonyl-CoA C-acyltransferase(decarboxylating, oxoacyl- and enoyl-reducing) | (2E)-Dodecenoyl-[acp] + NADH + 2 H+ → Dodecanoyl-ACP + NAD | cytosol | 1.3.1.9, 2.3.1.86 | SNS70601.1 | -
Acetyl-CoA:carbon-dioxide ligase (ADP-forming) | ATP + Acetyl-CoA + H2CO3 → ADP + Phosphate + H+ + Malonyl-CoA | cytosol | 6.4.1.2 | SNS67554.1 or SNS93007.1 | -
(3R)-3-Hydroxypalmitoyl-[acyl-carrier-protein] hydro-lyase | R-3-hydroxypalmitoyl-acyl-carrierprotein- ⇌ H2O + (2E)-Hexadecenoyl-[acp] | cytosol | 2.3.1.85, 2.3.1.86, 4.2.1.61 | SNS93141.1 or SNS72119.1 | -
Hexadecanoyl-[acyl-carrier protein]:malonyl-CoA C-acyltransferase(decarboxylating, oxoacyl- and enoyl-reducing) | (2E)-Hexadecenoyl-[acp] + NADH + H+ → NAD + hexadecanoyl-acp | cytosol | 1.3.1.9, 2.3.1.86 | SNS70601.1 | -
(3R)-3-Hydroxybutanoyl-[acyl-carrier-protein] hydro-lyase | (R)-3-Hydroxydecanoyl-[acyl-carrier protein] ⇌ H2O + H+ + (2E)-Decenoyl-[acp] | cytosol | 2.3.1.85, 2.3.1.86, 4.2.1.58 | SNS72119.1 | -
Decanoyl-[acyl-carrier protein]:malonyl-CoA C-acyltransferase(decarboxylating, oxoacyl- and enoyl-reducing) | (2E)-Decenoyl-[acp] + NADH + 2 H+ → NAD + Decanoyl-ACP | cytosol | 1.3.1.9, 2.3.1.86 | SNS70601.1 | -
decenoyl-[acyl-carrier-protein] delta2-trans-delta3-cis-isomerase | (2E)-Decenoyl-[acp] ⇌ cis-3-Decenoyl-[acyl-carrier protein] | cytosol | 5.3.3.14 | SNS72119.1 or SNS72119.1 | -